A KEGG organism pathway
Organism: Pasteurella multocida 36950 (Prokaryotes > Bacteria > other Gammaproteobacteria > Pasteurella)
The steps and any description are KEGG's general ones. This genome's genes are matched to them by orthology.

Reaction sequence 1:
(1) Oxaloacetate => Phosphoenolpyruvate. ATP + Oxaloacetate <=> ADP + Phosphoenolpyruvate + CO2 (R00341, EC 4.1.1.49). Catalysed by phosphoenolpyruvate carboxykinase (ATP): pckA (Pmu_18040).
(2) Phosphoenolpyruvate <=> 2-Phospho-D-glycerate. 2-Phospho-D-glycerate <=> Phosphoenolpyruvate + H2O (R00658, EC 4.2.1.11). Catalysed by enolase 1/2/3: eno (Pmu_14630).
(3) 2-Phospho-D-glycerate <=> 3-Phospho-D-glycerate (R01518, EC 5.4.2.11). Catalysed by 2,3-bisphosphoglycerate-dependent phosphoglycerate mutase: gpmA (Pmu_17670).
(4) 3-Phospho-D-glycerate <=> 3-Phospho-D-glyceroyl phosphate. ATP + 3-Phospho-D-glycerate <=> ADP + 3-Phospho-D-glyceroyl phosphate (R01512, EC 2.7.2.3). Catalysed by phosphoglycerate kinase: pgk (Pmu_14740).
(5) 3-Phospho-D-glyceroyl phosphate <=> D-Glyceraldehyde 3-phosphate. D-Glyceraldehyde 3-phosphate + Orthophosphate + NAD+ <=> 3-Phospho-D-glyceroyl phosphate + NADH + H+ (R01061, EC 1.2.1.12). Catalysed by glyceraldehyde 3-phosphate dehydrogenase (phosphorylating): gapA (Pmu_02530).
(6) D-Glyceraldehyde 3-phosphate <=> Glycerone phosphate (R01015, EC 5.3.1.1). Catalysed by triosephosphate isomerase (TIM): tpiA1 (Pmu_19740), tpiA2 (Pmu_21400).
(7) Glycerone phosphate + D-Glyceraldehyde 3-phosphate <=> D-Fructose 1,6-bisphosphate. D-Fructose 1,6-bisphosphate <=> Glycerone phosphate + D-Glyceraldehyde 3-phosphate (R01068, EC 4.1.2.13). Catalysed by fructose-bisphosphate aldolase, class II: fba (Pmu_14730), fbaA (Pmu_16210).
(8) D-Fructose 1,6-bisphosphate => D-Fructose 6-phosphate. D-Fructose 1,6-bisphosphate + H2O <=> D-Fructose 6-phosphate + Orthophosphate (R00762, EC 3.1.3.11). Catalysed by fructose-1,6-bisphosphatase II: glpX (Pmu_17360); fructose-1,6-bisphosphatase I: fbp (Pmu_02450).

Reaction sequence 2:
(1) Pyruvate + Thiamin diphosphate => 2-(alpha-Hydroxyethyl)thiamine diphosphate. Pyruvate + Thiamin diphosphate <=> 2-(alpha-Hydroxyethyl)thiamine diphosphate + CO2 (R00014, EC 1.2.4.1). Catalysed by pyruvate dehydrogenase E1 component: aceE (Pmu_09830).
(2) 2-(alpha-Hydroxyethyl)thiamine diphosphate + Enzyme N6-(lipoyl)lysine <=> [Dihydrolipoyllysine-residue acetyltransferase] S-acetyldihydrolipoyllysine + Thiamin diphosphate (R03270, EC 1.2.4.1). Catalysed by pyruvate dehydrogenase E1 component: aceE.
(3) [Dihydrolipoyllysine-residue acetyltransferase] S-acetyldihydrolipoyllysine <=> Acetyl-CoA + Enzyme N6-(dihydrolipoyl)lysine. Acetyl-CoA + Enzyme N6-(dihydrolipoyl)lysine <=> CoA + [Dihydrolipoyllysine-residue acetyltransferase] S-acetyldihydrolipoyllysine (R02569, EC 2.3.1.12). Catalysed by pyruvate dehydrogenase E2 component (dihydrolipoyllysine-residue acetyltransferase): aceF (Pmu_09820).
  Alternative to steps 1-3: Pyruvate => Acetyl-CoA. Pyruvate + CoA + NAD+ <=> Acetyl-CoA + CO2 + NADH + H+ (R00209, EC 1.2.1.104). Catalysed by pyruvate dehydrogenase E1 component: aceE; dihydrolipoyl dehydrogenase: lpd (Pmu_09810); pyruvate dehydrogenase E2 component (dihydrolipoyllysine-residue acetyltransferase): aceF.
(4) Enzyme N6-(dihydrolipoyl)lysine <=> Enzyme N6-(lipoyl)lysine. Enzyme N6-(dihydrolipoyl)lysine + NAD+ <=> Enzyme N6-(lipoyl)lysine + NADH + H+ (R07618, EC 1.8.1.4). Catalysed by dihydrolipoyl dehydrogenase: lpd.

Reaction sequence 3 (genes listed for only part of it):
(1) alpha-D-Glucose => alpha-D-Glucose 6-phosphate. Reaction R01786 or R02189 or R09085. No gene is listed for this step.
(2) alpha-D-Glucose 6-phosphate <=> D-Fructose 6-phosphate (R13199, EC 5.3.1.9). Catalysed by glucose-6-phosphate isomerase: pgi (Pmu_04780).
(3) D-Fructose 6-phosphate => D-Fructose 1,6-bisphosphate. ATP + D-Fructose 6-phosphate <=> ADP + D-Fructose 1,6-bisphosphate (R00756, EC 2.7.1.11). Catalysed by 6-phosphofructokinase 1: pfkA (Pmu_12510).
(4) D-Fructose 1,6-bisphosphate <=> Glycerone phosphate + D-Glyceraldehyde 3-phosphate. Reaction R01068 (fba, fbaA), as in step 7 of reaction sequence 1.
(5) Glycerone phosphate <=> D-Glyceraldehyde 3-phosphate. Reaction R01015 (tpiA1, tpiA2), as in step 6 of reaction sequence 1.
(6) D-Glyceraldehyde 3-phosphate <=> 3-Phospho-D-glyceroyl phosphate. Reaction R01061 (gapA), as in step 5 of reaction sequence 1.
(7) 3-Phospho-D-glyceroyl phosphate <=> 3-Phospho-D-glycerate. Reaction R01512 (pgk), as in step 4 of reaction sequence 1.
(8) 3-Phospho-D-glycerate <=> 2-Phospho-D-glycerate. Reaction R01518 (gpmA), as in step 3 of reaction sequence 1.
(9) 2-Phospho-D-glycerate <=> Phosphoenolpyruvate. Reaction R00658 (eno), as in step 2 of reaction sequence 1.
(10) Phosphoenolpyruvate => Pyruvate. ATP + Pyruvate <=> ADP + Phosphoenolpyruvate (R00200, EC 2.7.1.40). Catalysed by pyruvate kinase: pykA (Pmu_07200).

Further reactions:
  alpha-D-Glucose <=> beta-D-Glucose (R01602, EC 5.1.3.3). Catalysed by aldose 1-epimerase: galM (Pmu_01260).
  alpha-D-Glucose 6-phosphate <=> beta-D-Glucose 6-phosphate (R02739, EC 5.1.3.15, 5.3.1.9). Catalysed by glucose-6-phosphate 1-epimerase: Pmu_06670, Pmu_07770; glucose-6-phosphate isomerase: pgi.
  alpha-D-Glucose 6-phosphate <=> beta-D-Fructose 6-phosphate (R02740, EC 5.3.1.9). Catalysed by glucose-6-phosphate isomerase: pgi.
  Acetate => Acetyl-CoA. ATP + Acetate + CoA <=> AMP + Diphosphate + Acetyl-CoA (R00235, EC 6.2.1.1). Catalysed by acetyl-CoA synthetase: acsA (Pmu_07620).
  Ethanol <=> Acetaldehyde. Ethanol + NAD+ <=> Acetaldehyde + NADH + H+ (R00754, EC 1.1.1.1). Catalysed by acetaldehyde dehydrogenase / alcohol dehydrogenase: adhE (Pmu_17060).
  D-Glucose => alpha-D-Glucose 6-phosphate. Protein N(pi)-phospho-L-histidine + D-Glucose <=> Protein histidine + alpha-D-Glucose 6-phosphate (R02738, EC 2.7.1.199). Catalysed by sugar PTS system EIIA component: crr (Pmu_09840); glucose PTS system EIICB or EIICBA component: ptsG (Pmu_15790).
  Salicin => Salicin 6-phosphate. Protein N(pi)-phospho-L-histidine + Salicin <=> Protein histidine + Salicin 6-phosphate (R04394, EC 2.7.1.-). Catalysed by sugar PTS system EIIA component: crr.
  Arbutin => Arbutin 6-phosphate. Protein N(pi)-phospho-L-histidine + Arbutin <=> Protein histidine + Arbutin 6-phosphate (R05132, EC 2.7.1.-). Catalysed by sugar PTS system EIIA component: crr.

Compounds on the reference map, across all species:
Pyruvate; Acetyl-CoA; D-Glucose; Acetate; Oxaloacetate; Thiamin diphosphate; Phosphoenolpyruvate; Acetaldehyde; D-Fructose 6-phosphate; D-Glucose 1-phosphate; Glycerone phosphate; D-Glyceraldehyde 3-phosphate; (S)-Lactate; 3-Phospho-D-glycerate; beta-D-Glucose; 3-Phospho-D-glyceroyl phosphate; alpha-D-Glucose; D-Fructose 1,6-bisphosphate; Ethanol; 2-Phospho-D-glycerate; alpha-D-Glucose 6-phosphate; 2,3-Bisphospho-D-glycerate; beta-D-Glucose 6-phosphate; Salicin; 2-(alpha-Hydroxyethyl)thiamine diphosphate; Arbutin; Arbutin 6-phosphate; Salicin 6-phosphate; Enzyme N6-(lipoyl)lysine; Enzyme N6-(dihydrolipoyl)lysine; [Dihydrolipoyllysine-residue acetyltransferase] S-acetyldihydrolipoyllysine

Name of this pathway: Glycolysis / Gluconeogenesis - Pasteurella multocida 36950
KEGG pathway pmp00010
Class: Metabolism > Carbohydrate metabolism

Glycolysis is the process of converting glucose into pyruvate and generating small amounts of ATP (energy) and NADH (reducing power). It is a central pathway that produces important precursor metabolites: six-carbon compounds of glucose-6P and fructose-6P and three-carbon compounds of glycerone-P, glyceraldehyde-3P, glycerate-3P, phosphoenolpyruvate, and pyruvate. Acetyl-CoA, another important precursor metabolite, is produced by oxidative decarboxylation of pyruvate. When the enzyme genes of this pathway are examined in completely sequenced genomes, the reaction steps of three-carbon compounds from glycerone-P to pyruvate form a conserved core module, which is found in almost all organisms and which sometimes contains operon structures in bacterial genomes. Gluconeogenesis is a synthesis pathway of glucose from noncarbohydrate precursors. It is essentially a reversal of glycolysis with minor variations of alternative paths.

Modules complete in this genome:
  Glycolysis, core module involving three-carbon compounds (M00002)
  Gluconeogenesis, oxaloacetate => fructose-6P (M00003)
  Pyruvate oxidation, pyruvate => acetyl-CoA (M00307)

Related pathways:
  Citrate cycle (TCA cycle); Pentose phosphate pathway; Starch and sucrose metabolism; Pyruvate metabolism; Propanoate metabolism; Carbon fixation by Calvin cycle
